One subsystem of GCF_964241105.1 (pascalaldo/bigg_models_data), a genome-scale metabolic model of an organism or community that the file does not name: 4 reactions and 4 genes.
The model file names no subsystems; reactions are grouped by the subsystem or pathway that their identifiers have in BiGG, VMH, KEGG or MetaCyc, so a group may be only a fragment of its pathway.

- D-Galactose 6-phosphate ⇌ D-Tagatose 6-phosphate in the cytosol. Galactose-6-phosphate isomerase, encoded by CLOINNGCF_964241105_03690.
- CTP + D-Tagatose 6-phosphate → CDP + H+ + D-Tagatose 1,6-biphosphate in the cytosol. CT6PT, encoded by CLOINNGCF_964241105_15880.
- D-Tagatose 6-phosphate + UTP → H+ + D-Tagatose 1,6-biphosphate + UDP in the cytosol. UT6PT, encoded by CLOINNGCF_964241105_15880.
- Beta D-Galactose → D-Galactose in the cytosol. Aldose 1-epimerase (galactose) (EC 5.1.3.3), encoded by CLOINNGCF_964241105_07420 or CLOINNGCF_964241105_08505.

Subsystem: Galactose metabolism